Cardiolipin Biosynthesis CL(14:1(11Z)/15:1(11Z)/16:0/27:0) (PW009840)

Organism: Saccharomyces cerevisiae S288C
Source: YMDB

Reactions of these enzymes among the pathway's metabolites
1. PA(14:1(11Z)/15:1(11Z)) + Hydrogen Ion + Cytidine triphosphate => Pyrophosphate + CDP-DG(14:1(11Z)/15:1(11Z)); enzyme: Phosphatidate cytidylyltransferase (CDS1), Phosphatidate cytidylyltransferase, mitochondrial (TAM41)
2. CDP-DG(14:1(11Z)/15:1(11Z)) + Glycerol 3-phosphate => PGP(16:0/16:0) + Hydrogen Ion + Cytidine monophosphate; enzyme: CDP-diacylglycerol--glycerol-3-phosphate 3-phosphatidyltransferase (PGS1)
3. PGP(16:0/16:0) + water => phosphate + PG(16:0/16:0); enzyme: Phosphatidylglycerophosphatase GEP4, mitochondrial (GEP4)
4. PG(16:0/16:0) + CDP-DG(16:0/27:0) => Cytidine monophosphate + Hydrogen Ion + CL(14:1(11Z)/15:1(11Z)/16:0/27:0); enzyme: Cardiolipin synthase (CRD1)
5. CL(14:1(11Z)/15:1(11Z)/16:0/27:0) => 1-MLCL(0:0/16:0/16:0/16:0); enzyme: Cld1p (N1P9W4)
6. 2-MLCL(16:0/16:0/16:0/0:0) => CL(14:1(11Z)/15:1(11Z)/16:0/27:0); enzyme: Taz1p (N1NWI7)

Proteins
Probable 1-acyl-sn-glycerol-3-phosphate acyltransferase (SLC1, YDL052C, P33333); Glycerol-3-phosphate O-acyltransferase 1 (GPT1, YBL011W, P32784); Glycerol-3-phosphate O-acyltransferase 2 (GPT2, YKR067W, P36148); Lysophospholipid acyltransferase (ALE1, YOR175C, Q08548); CDP-diacylglycerol--glycerol-3-phosphate 3-phosphatidyltransferase (PGS1, YCL004W, P25578); Phosphatidate cytidylyltransferase (CDS1, YBR029C, P38221); Cardiolipin synthase (CRD1, YDL142C, Q07560); Lipase 5 (TGL5, YOR081C, Q12043); Lipase 4 (TGL4, YKR089C, P36165); Phosphatidylglycerophosphatase GEP4, mitochondrial (GEP4, YHR100C, P38812); Taz1p (N1NWI7); Cld1p (N1P9W4); Mitochondrial distribution and morphology protein 35 (MDM35, YKL053C-A, O60200); Mitochondrial distribution and morphology protein 10 (MDM10, YAL010C, P18409); Maintenance of mitochondrial morphology protein 1 (MMM1, YLL006W, P41800); Mitochondrial distribution and morphology protein 34 (MDM34, YGL219C, P53083); Phosphatidate cytidylyltransferase, mitochondrial (TAM41, YGR046W, P53230); Protein UPS1, mitochondrial (UPS1, YLR193C, Q05776); Lysophosphatidic acid:oleoyl-CoA acyltransferase 1 (LOA1, YPR139C, Q06508); Mitochondrial distribution and morphology protein 12 (MDM12, YOL009C, Q92328)

Metabolites
Coenzyme A; Glycerol 3-phosphate; Pyrophosphate; LPA(16:0/0:0); Cytidine triphosphate; Palmityl-CoA; Dihydroxyacetone phosphate; Cytidine monophosphate; NADPH; NADP; hexadec-2-enoyl-CoA; palmitoyl-CoA; hydron; water; phosphate; PA(16:0/16:1(9Z)); CL(14:1(11Z)/15:1(11Z)/16:0/27:0); 1-MLCL(0:0/16:0/16:0/16:0); 2-MLCL(16:0/16:0/16:0/0:0); CDP-DG(14:1(11Z)/15:1(11Z)); CDP-DG(16:0/27:0); PA(14:1(11Z)/15:1(11Z)); PGP(16:0/16:0); PG(16:0/16:0); Glycerone phosphate